# Inositol phosphate metabolism - Sphingobacterium sp. CZ-2
KEGG pathway sphz00562
Organism: Sphingobacterium sp. CZ-2 (Prokaryotes > Bacteria > Bacteroidota > Sphingobacterium)
Derived from the reference map by orthology, which does not show that the pathway is active here.
Class: Metabolism > Carbohydrate metabolism

## Reactions
  1-Phosphatidyl-D-myo-inositol => Inositol 1-phosphate. 1-Phosphatidyl-D-myo-inositol + H2O <=> Inositol 1-phosphate + 1,2-Diacyl-sn-glycerol (R03332, EC 3.1.4.3). Catalysed by phospholipase C: E3D81_13565.
  Glycerone phosphate => D-Glyceraldehyde 3-phosphate. D-Glyceraldehyde 3-phosphate <=> Glycerone phosphate (R01015, EC 5.3.1.1). Catalysed by triosephosphate isomerase (TIM): E3D81_04915.
  Phytic acid => D-myo-Inositol 1,2,4,5,6-pentakisphosphate. Phytic acid + H2O <=> D-myo-Inositol 1,2,4,5,6-pentakisphosphate + Orthophosphate (R03371, EC 3.1.3.8). Catalysed by 3-phytase: E3D81_10890.
